Geobacter sulfurreducens PCA SEED model (ModelSEED/ProjectNotebooks): Reactions with no subsystem (part 3 of 3)
Organism: Geobacter sulfurreducens PCA
438 reactions and 310 genes.

266. Orthophosphate-ABC transport, EC 3.6.3.27, 3.A.1.7.-, 7.3.2.1
   H2O [cytosol] + ATP [cytosol] + Phosphate [extracellular] <=> ADP [cytosol] + 2 Phosphate [cytosol] + H+ [cytosol]
   Genes: peg.1087 and peg.1089 and peg.1090

267. Thiosulfate-ABC transport, EC 3.6.3.25, 7.3.2.d
   H2O [cytosol] + ATP [cytosol] + H2S2O3 [extracellular] => ADP [cytosol] + Phosphate [cytosol] + H+ [cytosol] + H2S2O3 [cytosol]
   Genes: peg.1340

268. 3-Oxooctodecanoyl-ACP:malonyl-[acyl-carrier-protein] C-acyltransferase (decarboxylating), EC 2.3.1.0
   H+ + hexadecanoyl-acp + Malonyl-acyl-carrierprotein- => CO2 + ACP + 3-Oxooctodecanoyl-ACP  (cytosol)
   Genes: (peg.1590 and peg.1594) or (peg.1590 and peg.456 and peg.457) or (peg.1594 and peg.288) or (peg.288 and peg.456 and peg.457)

269. 3-Hydroxyoctodecanoyl-ACP:NADP+ oxidoreductase, EC 1.1.1.0
   NADPH + H+ + 3-Oxooctodecanoyl-ACP <=> NADP + 3-Hydroxyoctodecanoyl-ACP  (cytosol)
   Genes: (peg.1592) or (peg.458) or (peg.797)

270. trans-Octodec-2-enoyl-ACP hydro-lyase, EC 4.2.1.0
   3-Hydroxyoctodecanoyl-ACP <=> H2O + trans-Octodec-2-enoyl-ACP  (cytosol)
   Genes: (peg.2252) or (peg.455)

271. trans-Octodec-2-enoyl-ACP:NAD+ oxidoreductase (A-specific), EC 1.3.1.0
   NADH + H+ + trans-Octodec-2-enoyl-ACP => NAD + Octodecanoyl-ACP  (cytosol)
   Genes: peg.1000

272. iron (II) transport via ABC system
   H2O [cytosol] + ATP [cytosol] + Fe2+ [extracellular] => ADP [cytosol] + Phosphate [cytosol] + H+ [cytosol] + Fe2+ [cytosol]
   Genes: (peg.1371) or (peg.3247)

273. Proton sodium antiport
   H+ [cytosol] + Na+ [extracellular] <=> H+ [extracellular] + Na+ [cytosol]
   Genes: peg.260

274. Uracil ion-coupled transport, EC 2.A.40.-.-
   H+ [extracellular] + Uracil [extracellular] <=> H+ [cytosol] + Uracil [cytosol]
   Genes: peg.924

275. Sulfate-ABC transport, EC 3.6.3.25
   H2O [cytosol] + ATP [cytosol] + Sulfate [extracellular] => ADP [cytosol] + Phosphate [cytosol] + Sulfate [cytosol] + H+ [cytosol]
   Genes: peg.1338 and peg.1339 and peg.1340

276. Sulfate adenyltransferase, EC 2.7.7.4
   H2O + ATP + GTP + Sulfate <=> Phosphate + PPi + GDP + APS  (cytosol)
   Genes: peg.1705 and peg.1706

277. sulfate transport in via proton symport, EC 2.A.53.-.-
   Sulfate [extracellular] + H+ [extracellular] <=> Sulfate [cytosol] + H+ [cytosol]
   Genes: UNIVERSAL

278. mRNA synthesis
   0.7706 ATP + 0.9496 GTP + 0.5853 CTP + 0.6331 UTP <=> 2.9386 PPi + mRNA  (cytosol)
   Genes: (peg.1575 and peg.2215 and peg.2553 and peg.2812 and peg.2843 and peg.3068 and peg.3446 and peg.641) or (peg.1575 and peg.2215 and peg.2812 and peg.2843 and peg.3068 and peg.3446 and peg.431 and peg.641)

279. UDP-N-acetyl-D-glucosamine 4-epimerase, EC 5.1.3.7
   UDP-N-acetylglucosamine <=> UDP-N-acetyl-D-galactosamine  (cytosol)
   Genes: (peg.1962) or (peg.2227)

280. NADH dehydrogenase (ubiquinone-8 & 3.5 protons), EC 1.6.5.3
   NADH [cytosol] + 4.5 H+ [cytosol] + Ubiquinone-8 [cytosol] <=> NAD [cytosol] + 3.5 H+ [extracellular] + Ubiquinol-8 [cytosol]
   Genes: peg.3417 and peg.3419 and peg.3421 and peg.3422 and peg.3423

281. LYSt3r
   L-Lysine [cytosol] + H+ [extracellular] <=> L-Lysine [extracellular] + H+ [cytosol]
   Genes: (peg.1185) or (peg.1534) or (peg.2759)

282. chlorideion transport out via diffusion
   Cl- [extracellular] <=> Cl- [cytosol]
   Genes: peg.2348

283. 3-Phospho-D-glyceroyl phosphate phosphohydrolase, EC 3.6.1.7
   H2O + 1,3-Bisphospho-D-glycerate => Phosphate + 2 H+ + 3-Phosphoglycerate  (cytosol)
   Genes: peg.884

284. NADH dehydrogenase (ubiquinone-8 ), EC 1.6.5.3
   NADH + H+ + Ubiquinone-8 => NAD + Ubiquinol-8  (cytosol)
   Genes: peg.490

285. glycerol-3-phosphate dehydrogenase (ubiquinone-8), EC 1.1.99.5
   Glycerol-3-phosphate + Ubiquinone-8 => Glycerone-phosphate + Ubiquinol-8  (cytosol)
   Genes: peg.2743

286. D-Fructose-1,6-bisphosphate D-glyceraldehyde-3-phosphate-lyase, EC 4.1.2.13
   D-fructose-1,6-bisphosphate <=> Glycerone-phosphate + Glyceraldehyde3-phosphate  (cytosol)
   Genes: GAP FILLING

287. NAD kinase (dTTP), EC 2.7.1.23
   NAD + TTP <=> NADP + dTDP  (cytosol)
   Genes: peg.2052

288. rhamnosyltransferase I (LPS core biosynthesis)
   dTDP-rhamnose + kdo-phospho-heptosyl-phospho-heptosyl-heptosyl-kdo2-lipidA <=> dTDP + inner core oligosaccharide lipid A  (cytosol)
   Genes: INITIAL GAP FILLING

289. glucosyltransferase I (LPS core synthesis), EC 2.4.1.-
   UDP-glucose + inner core oligosaccharide lipid A <=> UDP + glucosyl-inner core oligosaccharide lipid A  (cytosol)
   Genes: INITIAL GAP FILLING

290. galactosyltransferase I (LPS core synthesis), EC 2.4.1.-
   UDP-glucose + glucosyl-inner core oligosaccharide lipid A <=> UDP + galactosyl-glucosyl-inner core oligosaccharide lipid A  (cytosol)
   Genes: INITIAL GAP FILLING

291. glucosyltransferase II (LPS core synthesis), EC 2.4.1.-
   UDP-glucose + galactosyl-glucosyl-inner core oligosaccharide lipid A <=> UDP + glucosyl-galactosyl-glucosyl-inner core oligosaccharide lipid A  (cytosol)
   Genes: INITIAL GAP FILLING

292. glucosyltransferase III (LPS core synthesis), EC 2.4.1.-
   UDP-glucose + glucosyl-galactosyl-glucosyl-inner core oligosaccharide lipid A <=> UDP + glucosyl-glucosyl-galactosyl-glucosyl-inner core oligosaccharide lipid A  (cytosol)
   Genes: INITIAL GAP FILLING

293. heptosyltransferase IV (LPS core synthesis), EC 2.4.1.56
   ADP-L-glycero-D-manno-heptose + glucosyl-glucosyl-galactosyl-glucosyl-inner core oligosaccharide lipid A <=> ADP + core oligosaccharide lipid A  (cytosol)
   Genes: INITIAL GAP FILLING

294. Acylamide aminohydrolase, EC 3.5.1.4
   H2O + Benzamide => NH3 + Benzoate  (cytosol)
   Genes: peg.29

295. molybdate transport via ABC system, EC 3.6.3.29, 3.A.1.8.-
   H2O [cytosol] + ATP [cytosol] + Molybdate [extracellular] => ADP [cytosol] + Phosphate [cytosol] + H+ [cytosol] + Molybdate [cytosol]
   Genes: peg.2940 and peg.2941 and peg.2942

296. Lead (Pb+2) ABC transporter
   H2O [cytosol] + ATP [cytosol] + Pb [cytosol] => ADP [cytosol] + Phosphate [cytosol] + H+ [cytosol] + Pb [extracellular]
   Genes: peg.2436

297. cobalt transport in/out via permease (no H+)
   Co2+ [extracellular] => Co2+ [cytosol]
   Genes: (peg.1390) or (peg.3300)

298. glycerol-3-phosphate acyltransferase (C16:1), EC 2.3.1.15
   Glycerol-3-phosphate + Hexadecenoyl-ACP => ACP + 1-hexadec-9-enoyl-sn-glycerol 3-phosphate  (cytosol)
   Genes: peg.1589 and peg.503

299. 1-hexadec-7-enoyl-sn-glycerol 3-phosphate O-acyltransferase (n-C16:1), EC 2.3.1.51
   Hexadecenoyl-ACP + 1-hexadec-9-enoyl-sn-glycerol 3-phosphate => ACP + 1,2-dihexadec-9-enoyl-sn-glycerol 3-phosphate  (cytosol)
   Genes: (peg.2059) or (peg.3095)

300. CDP-diacylglycerol synthetase (n-C16:1), EC 2.7.7.41
   CTP + 1,2-dihexadec-9-enoyl-sn-glycerol 3-phosphate <=> PPi + CDP-1,2-dihexadec-9-enoylglycerol  (cytosol)
   Genes: peg.1903

301. Phosphatidylglycerol synthase (n-C16:1), EC 2.7.8.5
   Glycerol-3-phosphate + CDP-1,2-dihexadec-9-enoylglycerol <=> CMP + Phosphatidylglycerophosphate dihexadec-9-enoyl  (cytosol)
   Genes: peg.1813

302. phosphatidylglycerol phosphate phosphatase (n-C16:1), EC 3.1.3.27
   H2O + Phosphatidylglycerophosphate dihexadec-9-enoyl => Phosphate + H+ + Phosphatidylglycerol dihexadec-9-enoyl  (cytosol)
   Genes: peg.142

303. Phosphatidylserine syntase (n-C16:1), EC 2.7.8.8
   L-Serine + CDP-1,2-dihexadec-9-enoylglycerol => CMP + H+ + phosphatidylserine dihexadec-9-enoyl  (cytosol)
   Genes: peg.1894

304. Phosphatidylserine decarboxylase (n-C16:1), EC 4.1.1.65
   2 H+ + phosphatidylserine dihexadec-9-enoyl <=> CO2 + phosphatidylethanolamine dihexadec-9enoyl  (cytosol)
   Genes: peg.1895

305. diacylglycerol kinase (n-C16:1), EC 2.7.1.107
   ATP + 1,2-Diacyl-sn-glycerol dihexadec-9-enoyl <=> ADP + 1,2-dihexadec-9-enoyl-sn-glycerol 3-phosphate  (cytosol)
   Genes: peg.2270

306. Acetamide amidohydrolase, EC 3.5.1.4
   H2O + Acetamide => NH3 + Acetate  (cytosol)
   Genes: peg.29

307. N6-Acetyl-LL-2,6-diaminoheptanedioate amidohydrolase, EC 3.5.1.47
   H2O + N-acetyl-LL-2,6-diaminopimelate <=> Acetate + LL-2,6-Diaminopimelate  (cytosol)
   Genes: GAP FILLING

308. ATP:nicotinamide-nucleotide adenylyltransferase, EC 2.7.7.1
   ATP + Nicotinamide ribonucleotide <=> NAD + PPi  (cytosol)
   Genes: peg.3189

309. ATP:nucleoside-diphosphate phosphatransferase, EC 2.7.4.6
   ATP + dGDP <=> ADP + dGTP  (cytosol)
   Genes: peg.1101

310. diacylglycerol kinase (n-C18:1), EC 2.7.1.107
   ATP + 1,2-Diacyl-sn-glycerol dioctadec-11-enoyl <=> ADP + 1,2-dioctadec-11-enoyl-sn-glycerol 3-phosphate  (cytosol)
   Genes: peg.2270

311. CDP-diacylglycerol synthetase (n-C18:1), EC 2.7.7.41
   CTP + 1,2-dioctadec-11-enoyl-sn-glycerol 3-phosphate <=> PPi + CDP-1,2-dioctadec-11-enoylglycerol  (cytosol)
   Genes: peg.1903

312. Phosphatidylglycerol synthase (n-C18:1), EC 2.7.8.5
   Glycerol-3-phosphate + CDP-1,2-dioctadec-11-enoylglycerol <=> CMP + Phosphatidylglycerophosphate dioctadec-11-enoyl  (cytosol)
   Genes: peg.1813

313. phosphatidylglycerol phosphate phosphatase (n-C18:1), EC 3.1.3.27
   H2O + Phosphatidylglycerophosphate dioctadec-11-enoyl => Phosphate + H+ + Phosphatidylglycerol dioctadec-11-enoyl  (cytosol)
   Genes: peg.142

314. Phosphatidylserine syntase (n-C18:1), EC 2.7.8.8
   L-Serine + CDP-1,2-dioctadec-11-enoylglycerol => CMP + H+ + phosphatidylserine dioctadec-11-enoyl  (cytosol)
   Genes: peg.1894

315. Phosphatidylserine decarboxylase (n-C18:1), EC 4.1.1.65
   2 H+ + phosphatidylserine dioctadec-11-enoyl <=> CO2 + phosphatidylethanolamine dioctadec-11-enoyl  (cytosol)
   Genes: peg.1895

316. 4-oxalocrotonate tautomerase, EC 5.3.2.-
   2-Hydroxymuconate <=> 4-Oxalocrotonate  (cytosol)
   Genes: peg.1539

317. (S)-Dihydroorotate:oxygen oxidoreductase, EC 1.3.3.1
   O2 + S-Dihydroorotate => H2O2 + Orotate  (cytosol)
   Genes: peg.1743 and peg.1744

318. Orotidine-5'-phosphate:pyrophosphate phosphoribosyltransferase, EC 2.4.2.10
   PRPP + Orotate => PPi + Orotidylic acid  (cytosol)
   Genes: peg.1626

319. Orotidine-5'-phosphate carboxy-lyase, EC 4.1.1.23
   H+ + Orotidylic acid => CO2 + UMP  (cytosol)
   Genes: peg.1450

320. glycerol-3-phosphate acyltransferase (C18:1), EC 2.3.1.15
   Glycerol-3-phosphate + Octadecenoyl-ACP => ACP + 1-octadec-11-enoyl-sn-glycerol 3-phosphate  (cytosol)
   Genes: peg.1589 and peg.503

321. 1-octadec-7-enoyl-sn-glycerol 3-phosphate O-acyltransferase (n-C18:1), EC 2.3.1.51
   Octadecenoyl-ACP + 1-octadec-11-enoyl-sn-glycerol 3-phosphate => ACP + 1,2-dioctadec-11-enoyl-sn-glycerol 3-phosphate  (cytosol)
   Genes: (peg.2059) or (peg.3095)

322. trans,trans-Farnesyl-diphosphate:isopentenyl-diphosphate, EC 2.5.1.29
   Isopentenyldiphosphate + Farnesyldiphosphate => PPi + Geranylgeranyl diphosphate  (cytosol)
   Genes: (peg.1308) or (peg.1753)

323. GGTT, EC 2.5.1.81
   Isopentenyldiphosphate + Geranylgeranyl diphosphate => PPi + pendp  (cytosol)
   Genes: (peg.1308) or (peg.1753)

324. PPTT, EC 2.5.1.33
   Isopentenyldiphosphate + pendp => PPi + all-trans-Hexaprenyl diphosphate  (cytosol)
   Genes: (peg.1308) or (peg.1753)

325. trans-hexaprenyltranstransferase, EC 2.5.1.30
   Isopentenyldiphosphate + all-trans-Hexaprenyl diphosphate => PPi + all-trans-Heptaprenyl diphosphate  (cytosol)
   Genes: (peg.1308) or (peg.1753)

326. rxn12008, EC 2.5.1.-
   Isopentenyldiphosphate + all-trans-Heptaprenyl diphosphate => PPi + Farnesylfarnesylgeraniol  (cytosol)
   Genes: (peg.1308) or (peg.1753)

327. 1,4-dihydroxy-2-naphthoate octaprenyltransferase, EC 2.5.1.74
   H+ + 1-4-Dihydroxy-2-naphthoate + Farnesylfarnesylgeraniol => CO2 + PPi + 2-Demethylmenaquinol 8  (cytosol)
   Genes: INITIAL GAP FILLING

328. fumarate reductase, EC 1.3.99.1
   Fumarate + 2-Demethylmenaquinol 8 <=> Succinate + 2-Demethylmenaquinone 8  (cytosol)
   Genes: peg.1168 and peg.1169

329. fumarate reductase, EC 1.3.99.1
   Fumarate + Menaquinol 8 <=> Succinate + Menaquinone 8  (cytosol)
   Genes: peg.1168 and peg.1169

330. succinate dehydrogenase (irreversible), EC 1.3.99.1
   Succinate + Ubiquinone-8 <=> Fumarate + Ubiquinol-8  (cytosol)
   Genes: peg.1168 and peg.1169

331. Isocitrate glyoxylate-lyase, EC 4.1.3.1
   Isocitrate <=> Succinate + Glyoxalate  (cytosol)
   Genes: GAP FILLING

332. Glycolate oxidase
   Glycolate + Ubiquinone-8 <=> Glyoxalate + Ubiquinol-8  (cytosol)
   Genes: (peg.1612) or (peg.3274)

333. NADH dehydrogenase (menaquinone-8 & 0 protons), EC 1.6.5.3
   NADH + H+ + Menaquinone 8 => NAD + Menaquinol 8  (cytosol)
   Genes: peg.490

334. cytochrome oxidase bd (menaquinol-8: 2 protons)
   0.5 O2 [cytosol] + 2 H+ [cytosol] + Menaquinol 8 [cytosol] => H2O [cytosol] + 2 H+ [extracellular] + Menaquinone 8 [cytosol]
   Genes: (peg.1167) or (peg.1629 and peg.1630) or (peg.1638 and peg.1639) or (peg.2913)

335. Glycolate oxidase
   Glycolate + Menaquinone 8 => Glyoxalate + Menaquinol 8  (cytosol)
   Genes: (peg.1612) or (peg.3274)

336. glycerol-3-phosphate dehydrogenase (menaquinone-8), EC 1.1.99.5
   Glycerol-3-phosphate + Menaquinone 8 => Glycerone-phosphate + Menaquinol 8  (cytosol)
   Genes: peg.2743

337. dihydroorotic acid (menaquinone-8), EC 1.3.3.1
   S-Dihydroorotate + Menaquinone 8 => Orotate + Menaquinol 8  (cytosol)
   Genes: peg.1743 and peg.1744

338. NADH dehydrogenase (demethylmenaquinone-8 & 0 protons), EC 1.6.5.3
   NADH + H+ + 2-Demethylmenaquinone 8 => NAD + 2-Demethylmenaquinol 8  (cytosol)
   Genes: peg.490

339. glycerol-3-phosphate dehydrogenase (demethylmenaquinone-8), EC 1.1.99.5
   Glycerol-3-phosphate + 2-Demethylmenaquinone 8 => Glycerone-phosphate + 2-Demethylmenaquinol 8  (cytosol)
   Genes: peg.2743

340. Glycolate oxidase
   Glycolate + 2-Demethylmenaquinone 8 => Glyoxalate + 2-Demethylmenaquinol 8  (cytosol)
   Genes: (peg.1612) or (peg.3274)

341. S-adenosylmethione:2-demethylmenaquinone methyltransferase
   S-Adenosyl-L-methionine + 2-Demethylmenaquinone 8 => S-Adenosyl-homocysteine + H+ + Menaquinone 8  (cytosol)
   Genes: peg.862

342. 3-demethylubiquinone-9 3-o-methyltransferase, EC 2.1.1.64
   S-Adenosyl-L-methionine + 2-Octaprenyl-3-methyl-5-hydroxy-6-methoxy-1,4-benzoquinone <=> S-Adenosyl-homocysteine + Ubiquinone-8  (cytosol)
   Genes: peg.2425

343. XMP:pyrophosphate phosphoribosyltransferase, EC 2.4.2.8
   PRPP + XAN => PPi + XMP  (cytosol)
   Genes: peg.1009

344. adenylate kinase (Inorganic triphosphate), EC 2.7.4.3
   AMP + H+ + Triphosphate <=> ADP + PPi  (cytosol)
   Genes: peg.2817

345. Potassium uptake, EC 1.A.1.-.-
   K+ [extracellular] <=> K+ [cytosol]
   Genes: peg.2303

346. Carbonic acid hydro-lyase, EC 4.2.1.1
   H+ + H2CO3 <=> H2O + CO2  (cytosol)
   Genes: (peg.1431) or (peg.2294) or (peg.67)

347. 5'-nucleotidase (dUMP), EC 3.1.3.5
   H2O + dUMP => Phosphate + H+ + Deoxyuridine  (cytosol)
   Genes: peg.1512

348. ITP:cytidine 5'-phosphotransferase, EC 2.7.1.48
   ITP + Cytidine <=> CMP + IDP  (cytosol)
   Genes: peg.2588

349. glycerol-3-phosphate acyltransferase (C16:0), EC 2.3.1.15
   Glycerol-3-phosphate + Palmitoyl-ACP => ACP + 1-hexadecanoyl-sn-glycerol 3-phosphate  (cytosol)
   Genes: peg.1589 and peg.503

350. cadminum transport out via antiport
   H+ [extracellular] + K+ [extracellular] + Cd2+ [cytosol] <=> H+ [cytosol] + K+ [cytosol] + Cd2+ [extracellular]
   Genes: peg.484

351. Pyrophosphate phosphohydrolase, EC 3.6.1.1
   H2O + PPi => 2 Phosphate + 2 H+  (cytosol)
   Genes: peg.2955

352. PIt6, EC 2.A.20.-.-
   Phosphate [cytosol] + H+ [cytosol] => Phosphate [extracellular] + H+ [extracellular]
   Genes: peg.386

353. cadmium transport out via ABC system, EC 3.6.3.3, 3.6.3.46, 3.A.3.-.-
   H2O [cytosol] + ATP [cytosol] + Cd2+ [cytosol] => ADP [cytosol] + Phosphate [cytosol] + H+ [cytosol] + Cd2+ [extracellular]
   Genes: peg.2436

354. GTP 7,8-8,9-dihydrolase, EC 3.5.4.16
   H2O + GTP => Formate + H+ + 7,8-Dihydroneopterin 3'-triphosphate  (cytosol)
   Genes: peg.481

355. Formate:NAD+ oxidoreductase, EC 1.2.1.2
   NAD + Formate => NADH + CO2  (cytosol)
   Genes: peg.775

356. 2-Amino-4-hydroxy-6-(erythro-1,2,3-trihydroxypropyl), EC 3.1.3.1
   3 H2O + 7,8-Dihydroneopterin 3'-triphosphate => 3 Phosphate + 3 H+ + Dihydroneopterin  (cytosol)
   Genes: GAP FILLING

357. 2-Amino-4-hydroxy-6-(D-erythro-1,2,3-trihydroxypropyl)-7,8-, EC 4.1.2.25
   Dihydroneopterin <=> Glycolaldehyde + 6-hydroxymethyl dihydropterin  (cytosol)
   Genes: GAP FILLING

358. glycolaldehyde:NAD+ oxidoreductase, EC 1.2.1.21
   H2O + NAD + Glycolaldehyde <=> NADH + 2 H+ + Glycolate  (cytosol)
   Genes: GAP FILLING

359. (S)-2-Hydroxy-acid:oxygen 2-oxidoreductase, EC 1.1.3.15
   O2 + Glycolate => H2O2 + Glyoxalate  (cytosol)
   Genes: peg.3274

360. Phosphoenolpyruvate:UDP-N-acetyl-D-glucosamine, EC 2.5.1.7
   UDP-N-acetylglucosamine + Phosphoenolpyruvate <=> Phosphate + H+ + UDP-N-acetylglucosamine enolpyruvate  (cytosol)
   Genes: peg.3081

361. UDP-N-acetylmuramate:NADP+ oxidoreductase, EC 1.1.1.158
   NADPH + H+ + UDP-N-acetylglucosamine enolpyruvate => NADP + UDP-MurNAc  (cytosol)
   Genes: peg.3047

362. ATP:dTMP phosphotransferase, EC 2.7.4.4
   ATP + dUMP <=> ADP + dUDP  (cytosol)
   Genes: peg.1906

363. D-AlanineD-Alanine ligase (ADP-forming), EC 6.3.2.4
   ATP + 2 D-Alanine => ADP + Phosphate + H+ + Ala-Ala  (cytosol)
   Genes: peg.3046

364. UDP-N-acetylmuramoyl-L-alanyl-D-glutamyl-meso-2,6-, EC 6.3.2.10
   ATP + Ala-Ala + UDP-N-acetylmuramoyl-L-alanyl-D-gamma-glutamyl-meso-2-6-diaminopimelate => ADP + Phosphate + H+ + UDP-N-acetylmuramoyl-L-alanyl-D-glutamyl-6-carboxy-L-lysyl-D-alanyl- D-alanine  (cytosol)
   Genes: INITIAL GAP FILLING

365. dihydoorotic acid dehydrogenase (quinone8), EC 1.3.3.1
   S-Dihydroorotate + Ubiquinone-8 => Orotate + Ubiquinol-8  (cytosol)
   Genes: peg.1743 and peg.1744

366. L-Isoleucine-ABC transport, EC 3.6.3.22
   H2O [cytosol] + ATP [cytosol] + L-Isoleucine [extracellular] => ADP [cytosol] + Phosphate [cytosol] + H+ [cytosol] + L-Isoleucine [cytosol]
   Genes: (peg.1718 and peg.1719 and peg.1720 and peg.1721 and peg.1722 and peg.1723) or (peg.1995) or (peg.3369 and peg.3370 and peg.3371 and peg.3372)

367. nitrite transport in via proton symport
   H+ [extracellular] + Nitrite [extracellular] <=> H+ [cytosol] + Nitrite [cytosol]
   Genes: peg.233

368. ammonia:ferricytochrome-c oxidoreductase, EC 1.7.2.2
   2 H2O + NH3 + 6 Cytochrome c3+ <=> 8 H+ + Nitrite + 6 Cytochrome c2+  (cytosol)
   Genes: (peg.3133) or (peg.354)

369. ammonium-hydroxide:NADP+ oxidoreductase, EC 1.7.1.4
   3 NADH + 5 H+ + Nitrite => 2 H2O + 3 NAD + NH3  (cytosol)
   Genes: peg.1228 and peg.1229

370. ammonium-hydroxide:NAD(P)+ oxidoreductase, EC 1.7.1.4
   3 NADPH + 5 H+ + Nitrite => 2 H2O + 3 NADP + NH3  (cytosol)
   Genes: peg.1228 and peg.1229

371. cytochrome-c oxidase (H+/e- = 2), EC 1.9.3.1
   0.5 O2 [cytosol] + 6 H+ [cytosol] + 2 Cytochrome c2+ [cytosol] <=> H2O [cytosol] + 4 H+ [extracellular] + 2 Cytochrome c3+ [cytosol]
   Genes: peg.218 and peg.219 and peg.221

372. cytochrome-c reductase (menaquinol 7: 3 protons), EC 1.10.2.2
   H+ [cytosol] + 2 Cytochrome c3+ [cytosol] + mql7 [cytosol] <=> 3 H+ [extracellular] + 2 Cytochrome c2+ [cytosol] + Menaquinone 7 [cytosol]
   Genes: peg.2912

373. AMID5, EC 3.5.1.4
   H2O + Acrylamide => NH3 + Acrylate  (cytosol)
   Genes: peg.29

374. reduced ferredoxin:dinitrogen oxidoreductase (ATP-hydrolysing), EC 1.18.6.1
   16 H2O + 16 ATP + N2 + 8 Reducedferredoxin <=> 16 ADP + 16 Phosphate + 2 NH3 + 6 H+ + 8 Oxidizedferredoxin + H2  (cytosol)
   Genes: peg.2801 and peg.2802 and peg.2803

375. hydrogenase (ubiquinone-8: 2 protons), EC 1.18.99.1
   2 H+ [cytosol] + H2 [cytosol] + Ubiquinone-8 [cytosol] => 2 H+ [extracellular] + Ubiquinol-8 [cytosol]
   Genes: (peg.121 and peg.1629 and peg.729) or (peg.121 and peg.1629 and peg.734 and peg.735)

376. ATP phosphohydrolase (protein-secreting), EC 3.6.1.3
   H2O + ATP => ADP + Phosphate + H+  (cytosol)
   Genes: none (spontaneous)

377. 2-Oxo-4-methyl-3-carboxypentanoate decarboxylation
   H+ + 2-isopropyl-3-oxosuccinate => CO2 + 4MOP  (cytosol)
   Genes: none (spontaneous)

378. rxn04132
   H2O + 5-Hydroxyisourate => CO2 + (R)-Allantoin  (cytosol)
   Genes: none (spontaneous)

379. rxn04133
   H2O + 5-Hydroxyisourate => CO2 + (S)(+)-Allantoin_C4H6N4O3  (cytosol)
   Genes: none (spontaneous)

380. H2Ot5
   H2O [cytosol] => H2O [extracellular]
   Genes: none (spontaneous)

381. CO2 transport via diffusion
   CO2 [extracellular] <=> CO2 [cytosol]
   Genes: none (spontaneous)

382. O2 transport via diffusion
   O2 [extracellular] <=> O2 [cytosol]
   Genes: none (spontaneous)

383. L-glutamate 5-semialdehyde dehydratase (spontaneous)
   L-Glutamate5-semialdehyde => H2O + H+ + 1-Pyrroline-5-carboxylate  (cytosol)
   Genes: none (spontaneous)

384. rxn05116
   H+ + 2-Amino-3-oxo-4-phosphonooxybutyrate => CO2 + 3-Amino-2-oxopropyl phosphate  (cytosol)
   Genes: none (spontaneous)

385. rxn03012, EC 3.5.99.-
   L-2-Amino-6-oxopimelate => H2O + H+ + tetrahydrodipicolinate  (cytosol)
   Genes: none (spontaneous)

386. carbamate hydro-lyase, EC 4.2.1.104
   2 H+ + Carbamate <=> CO2 + NH3  (cytosol)
   Genes: none (spontaneous)

387. rxn00574
   2 H+ + Nitrate => H2O + Nitrite  (cytosol)
   Genes: none (spontaneous)

388. L-2-amino-3-oxobutanoate decarboxylation (spontaneous)
   H+ + L-2-Amino-acetoacetate => CO2 + Aminoacetone  (cytosol)
   Genes: none (spontaneous)

389. rxn04457
   H+ + 5-Hydroxy-2-oxo-4-ureido-2,5-dihydro-1H-imidazole-5-carboxylate => CO2 + (R)-Allantoin  (cytosol)
   Genes: none (spontaneous)

390. rxn04456, EC 4.1.1.-
   H+ + 5-Hydroxy-2-oxo-4-ureido-2,5-dihydro-1H-imidazole-5-carboxylate => CO2 + (S)(+)-Allantoin_C4H6N4O3  (cytosol)
   Genes: none (spontaneous)

391. 2-Aminoadipate 6-semialdehyde, EC 1.4.1.18
   2-Aminoadipate 6-semialdehyde => H2O + H+ + delta1-Piperideine-6-L-carboxylate  (cytosol)
   Genes: none (spontaneous)

392. 6-Amino-2-oxohexanoate cyclation
   2-Oxo-6-aminocaproate => H2O + H+ + delta1-Piperideine-2-carboxylate  (cytosol)
   Genes: none (spontaneous)

393. Urea transport via facilitate diffusion
   Urea [extracellular] <=> Urea [cytosol]
   Genes: none (spontaneous)

394. magnesium transport via ABC system, EC 3.6.3.2, 7.2.2.m
   H2O [cytosol] + ATP [cytosol] + Mg [extracellular] => ADP [cytosol] + Phosphate [cytosol] + H+ [cytosol] + Mg [cytosol]
   Genes: UNIVERSAL

395. Fe3+-ABC transport, EC 3.6.3.30, 7.2.2.e
   H2O [cytosol] + ATP [cytosol] + fe3 [extracellular] => ADP [cytosol] + Phosphate [cytosol] + H+ [cytosol] + fe3 [cytosol]
   Genes: UNIVERSAL

396. ADP-D-glycero-D-manno-heptose 6-epimerase, EC 5.1.3.20
   ADP-D-glycero-D-manno-heptose <=> ADP-L-glycero-D-manno-heptose  (cytosol)
   Genes: INITIAL GAP FILLING

397. heptosyltransferase III (LPS core synthesis), EC 2.4.1.-
   ADP-L-glycero-D-manno-heptose + phospho-heptosyl-heptosyl-kdo2-lipidA <=> ADP + heptosyl-phospho-heptosyl-heptosyl-kdo2-lipidA  (cytosol)
   Genes: peg.2239

398. LPS heptose kinase II (LPS core synthesis)
   ATP + heptosyl-phospho-heptosyl-heptosyl-kdo2-lipidA <=> ADP + phospho-heptosyl-phospho-heptosyl-heptosyl-kdo2-lipidA  (cytosol)
   Genes: INITIAL GAP FILLING

399. 3-deoxy-D-manno-octulosonic acid transferase III (LPS core biosynthesis)
   CMP-KDO + phospho-heptosyl-phospho-heptosyl-heptosyl-kdo2-lipidA <=> CMP + kdo-phospho-heptosyl-phospho-heptosyl-heptosyl-kdo2-lipidA  (cytosol)
   Genes: INITIAL GAP FILLING

400. heptosyltransferase I (LPS core synthesis), EC 2.4.1.-
   kdo2-lipid a + ADP-L-glycero-D-manno-heptose <=> ADP + heptosyl-kdo2-lipidA  (cytosol)
   Genes: peg.2229

401. heptosyltransferase II (LPS core synthesis), EC 2.4.1.-
   ADP-L-glycero-D-manno-heptose + heptosyl-kdo2-lipidA <=> ADP + heptosyl-heptosyl-kdo2-lipidA  (cytosol)
   Genes: (peg.1503) or (peg.2243) or (peg.3005)

402. LPS heptose kinase I (LPS core synthesis), EC 2.7.-.-
   ATP + heptosyl-heptosyl-kdo2-lipidA <=> ADP + phospho-heptosyl-heptosyl-kdo2-lipidA  (cytosol)
   Genes: INITIAL GAP FILLING

403. Endotoxin Synthesis (myristoyl transferase), EC 2.3.1.-
   Lauroyl-KDO2-lipid IV(A) + Myristoyl-ACP => kdo2-lipid a + ACP  (cytosol)
   Genes: INITIAL GAP FILLING

404. acetaldehyde:NAD+ oxidoreductase (CoA-acetylating), EC 1.2.1.10
   NAD + CoA + Acetaldehyde <=> NADH + Acetyl-CoA + H+  (cytosol)
   Genes: GAP FILLING

405. hydrogen-sulfide:NADP+ oxidoreductase, EC 1.8.1.2
   3 NADPH + 4 H+ + Sulfite => 3 H2O + 3 NADP + H2S  (cytosol)
   Genes: GAP FILLING

406. Guanosine 5'-monophosphate phosphohydrolase, EC 3.1.3.5
   H2O + GMP => Phosphate + H+ + Guanosine  (cytosol)
   Genes: GAP FILLING

407. chorismate pyruvate-lyase (4-hydroxybenzoate-forming), EC 4.1.3.40
   Chorismate => Pyruvate + 4-Hydroxybenzoate  (cytosol)
   Genes: GAP FILLING

408. Chorismate hydroxymutase, EC 5.4.4.2
   Chorismate <=> Isochorismate  (cytosol)
   Genes: GAP FILLING

409. 2-succinyl-5-enolpyruvyl-6-hydroxy-3-cyclohexene-1-carboxylate, EC 2.2.1.9
   2-Oxoglutarate + H+ + Isochorismate => CO2 + 2-Succinyl-5-enolpyruvyl-6-hydroxy-3-cyclohexene-1-carboxylate  (cytosol)
   Genes: GAP FILLING

410. 2-succinyl-6-hydroxy-2,4-cyclohexadiene-1-carboxylate synthase, EC 4.2.99.20
   2-Succinyl-5-enolpyruvyl-6-hydroxy-3-cyclohexene-1-carboxylate => Pyruvate + SHCHC  (cytosol)
   Genes: GAP FILLING

411. O-succinylbenzoate-CoA synthase, EC 4.2.1.-
   SHCHC => H2O + Succinylbenzoate  (cytosol)
   Genes: GAP FILLING

412. O-Succinylbenzoate:CoA ligase (AMP-forming), EC 6.2.1.26
   ATP + CoA + H+ + Succinylbenzoate => PPi + AMP + Succinylbenzoyl-CoA  (cytosol)
   Genes: GAP FILLING

413. O-Succinylbenzoyl-CoA 1,4-dihydroxy-2-naphthoate-lyase, EC 4.1.3.36
   Succinylbenzoyl-CoA => CoA + 1-4-Dihydroxy-2-naphthoate  (cytosol)
   Genes: GAP FILLING

414. Prephenate:NAD+ oxidoreductase(decarboxylating), EC 1.3.1.12
   NAD + Prephenate => NADH + CO2 + p-hydroxyphenylpyruvate  (cytosol)
   Genes: GAP FILLING

415. ATP:L-homoserine O-phosphotransferase, EC 2.7.1.39
   ATP + L-Homoserine <=> ADP + O-Phospho-L-homoserine  (cytosol)
   Genes: GAP FILLING

416. ATP:deoxyadenosine 5'-phosphotransferase, EC 2.7.1.76
   ATP + Deoxyadenosine <=> ADP + dAMP  (cytosol)
   Genes: GAP FILLING

417. 5,10-Methylenetetrahydrofolate:dUMP C-methyltransferase, EC 2.1.1.45
   5-10-Methylenetetrahydrofolate + dUMP => dTMP + Dihydrofolate  (cytosol)
   Genes: GAP FILLING

418. L-Histidinol-phosphate phosphohydrolase, EC 3.1.3.15
   H2O + L-histidinol-phosphate => Phosphate + H+ + L-Histidinol  (cytosol)
   Genes: GAP FILLING

419. 2-Octaprenyl-3-methyl-6-methoxy-1,4-benzoquinone ,NADPH2:oxygen, EC 1.14.13.-
   NADPH + O2 + 2-Octaprenyl-3-methyl-6-methoxy-1,4-benzoquinone => H2O + NADP + 2-Octaprenyl-3-methyl-5-hydroxy-6-methoxy-1,4-benzoquinone  (cytosol)
   Genes: GAP FILLING

420. pyrimidine phosphatase, EC 3.1.3.-
   H2O + 5-Amino-6--5-phosphoribitylaminouracil => Phosphate + H+ + 4--1-D-Ribitylamino-5-aminouracil  (cytosol)
   Genes: GAP FILLING

421. Manganese-ABC transport, EC 3.6.3.35, 3.A.1.15.-, 7.2.2.c
   H2O [cytosol] + ATP [cytosol] + Mn2+ [extracellular] => ADP [cytosol] + Phosphate [cytosol] + Mn2+ [cytosol] + H+ [cytosol]
   Genes: GAP FILLING

422. Spermidine-ABC transport, EC 3.6.3.31
   H2O [cytosol] + ATP [cytosol] + Spermidine [extracellular] => ADP [cytosol] + Phosphate [cytosol] + H+ [cytosol] + Spermidine [cytosol]
   Genes: GAP FILLING

423. S-(5-deoxy-D-ribos-5-yl)-L-homocysteine homocysteine-lyase, EC 4.4.1.21
   S-Ribosylhomocysteine <=> Homocysteine + 4-5-dihydroxy-2-3-pentanedione  (cytosol)
   Genes: GAP FILLING

424. S-Adenosyl-L-methionine:L-homocysteine S-methyltransferase, EC 2.1.1.10
   S-Adenosyl-L-methionine + Homocysteine => S-Adenosyl-homocysteine + L-Methionine + H+  (cytosol)
   Genes: GAP FILLING

425. Thiamine transport in via proton symport
   H+ [extracellular] + Thiamin [extracellular] => H+ [cytosol] + Thiamin [cytosol]
   Genes: GAP FILLING

426. ATP:thiamin pyrophosphotransferase, EC 2.7.6.2
   ATP + Thiamin <=> AMP + TPP  (cytosol)
   Genes: GAP FILLING

427. Ca ATPase
   H2O [cytosol] + ATP [cytosol] + 2 Ca2+ [cytosol] <=> ADP [cytosol] + Phosphate [cytosol] + 2 Ca2+ [extracellular] + H+ [extracellular]
   Genes: GAP FILLING

428. 2-octaprenyl-6-methoxyphenol hydroxylase
   O2 + 2-Octaprenyl-6-methoxyphenol => H2O + 2-Octaprenyl-6-methoxy-1,4-benzoquinone  (cytosol)
   Genes: GAP FILLING

429. cpd00155 phosphorylase, EC 2.4.1.1
   Phosphate + H+ + Glycogen <=> Glucose-1-phosphate + glycogen(n-1)  (cytosol)
   Genes: (peg.2053) or (peg.368)

430. alpha-D-Glucose 1-phosphate 1,6-phosphomutase, EC 5.4.2.2
   Glucose-1-phosphate <=> D-glucose-6-phosphate  (cytosol)
   Genes: GAP FILLING

431. alpha-D-Glucose 6-phosphate ketol-isomerase, EC 5.1.3.15
   D-glucose-6-phosphate <=> beta-D-Glucose 6-phosphate  (cytosol)
   Genes: peg.1302

432. glycogen synthase (ADPGlc), EC 2.4.1.21
   ADPglucose + glycogen(n-1) <=> ADP + Glycogen  (cytosol)
   Genes: (peg.1015) or (peg.3236)

433. ZN2t4
   Zn2+ [cytosol] + H+ [extracellular] + K+ [extracellular] <=> Zn2+ [extracellular] + H+ [cytosol] + K+ [cytosol]
   Genes: peg.484

434. Zinc-ABC transport, EC 3.A.1.15.-, 7.2.2.s
   H2O [cytosol] + ATP [cytosol] + Zn2+ [extracellular] => ADP [cytosol] + Phosphate [cytosol] + Zn2+ [cytosol] + H+ [cytosol]
   Genes: peg.2964 and peg.2965 and peg.2966

435. Copper transport via ABC system
   H2O [cytosol] + ATP [cytosol] + Cu2+ [extracellular] => ADP [cytosol] + Phosphate [cytosol] + Cu2+ [cytosol] + H+ [cytosol]
   Genes: peg.2436

436. Copper export via ATPase, EC 3.6.3.-, 3.6.3.4, 3.A.3.-.-
   H2O [cytosol] + ATP [cytosol] + Cu2+ [cytosol] => ADP [cytosol] + Phosphate [cytosol] + Cu2+ [extracellular] + H+ [cytosol]
   Genes: peg.2436

437. guanylate kinase (GMP:dATP), EC 2.7.4.8
   dATP + GMP <=> GDP + dADP  (cytosol)
   Genes: peg.2225

438. ATP:nucleoside-diphosphate phosphatransferase, EC 2.7.4.6
   ATP + dADP <=> ADP + dATP  (cytosol)
   Genes: peg.1101